One subsystem of EMBL GEMs Barnesiella viscericola DSM 18177 C46 DSM 18177, a genome-scale metabolic model of Barnesiella viscericola DSM 18177 C46 DSM 18177: 4 reactions and 4 genes.
The model file names no subsystems; reactions are grouped by the subsystem or pathway that their identifiers have in BiGG, VMH, KEGG or MetaCyc, so a group may be only a fragment of its pathway.

- L-Malate + NADP+ -> CO2 + NADPH + Pyruvate in the cytosol. Malic enzyme (NADP) (EC 1.1.1.40), encoded by BARVI_RS12590.
- H2O + Diphosphate -> H+ + 2 Phosphate in the cytosol. Inorganic diphosphatase (EC 3.6.1.1), encoded by mazG or BARVI_RS04490.
- H2O + Inorganic triphosphate -> H+ + Phosphate + Diphosphate in the cytosol. Inorganic triphosphatase (EC 3.6.1.25), encoded by BARVI_RS04490.
- ATP + Oxaloacetate -> ADP + CO2 + Phosphoenolpyruvate in the cytosol. Phosphoenolpyruvate carboxykinase (EC 4.1.1.49), encoded by pckA.

Subsystem: Anaplerotic Reactions